Lactobacillus delbrueckii subsp. bulgaricus ATCC 11842 = JCM 1002 (Tjmoutinho/Lactobacillus): Glyoxylate and dicarboxylate metabolism
Organism: Lactobacillus delbrueckii subsp. bulgaricus ATCC 11842 = JCM 1002
4 reactions and 4 genes.
The model file names no subsystems; reactions are grouped by the subsystem or pathway that their identifiers have in BiGG, VMH, KEGG or MetaCyc, so a group may be only a fragment of its pathway.

1. glycine synthase, EC 1.4.4.2, 1.8.1.4, 2.1.2.10
   NAD + Glycine + Tetrahydrofolate <=> NADH + CO2 + NH3 + 5-10-Methylenetetrahydrofolate  (cytosol)
   Genes: 390333_._12_._peg_._1821

2. 2-Phosphoglycolate phosphohydrolase, EC 3.1.3.18
   H2O + 2-Phosphoglycolate => Phosphate + Glycolate  (cytosol)
   Genes: 390333_._12_._peg_._2277

3. Glycolate:NADP+ oxidoreductase, EC 1.1.1.26, 1.1.1.79
   NADP + Glycolate <=> NADPH + Glyoxalate + H+  (cytosol)
   Genes: (390333_._12_._peg_._1955 or 390333_._12_._peg_._1956) and (390333_._12_._peg_._1955 or 390333_._12_._peg_._1956)

4. Glycolate:NAD+ oxidoreductase, EC 1.1.1.26, 1.1.1.29, 1.1.99.14
   NAD + Glycolate <=> NADH + Glyoxalate + H+  (cytosol)
   Genes: ((390333_._12_._peg_._1955 or 390333_._12_._peg_._1956) and (390333_._12_._peg_._1955 or 390333_._12_._peg_._1956)) or (390333_._12_._peg_._1955 or 390333_._12_._peg_._1956)